iPSC_DA (opencobra/cobratoolbox): Lysine metabolism
Organism: Homo sapiens
15 reactions and 42 genes.

1. Saccharopine Dehydrogenase (NADP, L-Lysine Forming), Mitochondrial (SACCD3m), EC 1.5.1.8
   H+ + NADPH + 2-Oxoglutarate + L-Lysine -> H2O + NADP+ + L-Saccharopinate  (mitochondrion)
   Genes: AASS

2. Saccharopine Dehydrogenase (NAD, L-Glutamate Forming), Mitochondrial (SACCD4m), EC 1.5.1.10, 1.5.1.9
   H2O + NADP+ + L-Saccharopinate -> H+ + NADPH + L-Glutamate + L-Allysine  (mitochondrion)
   Genes: AASS

3. L-Aminoadipate-Semialdehyde Dehydrogenase (NADH), Mitochondrial (AASAD3m), EC 1.2.1.31
   H2O + NAD+ + L-Allysine -> 2 H+ + L-2-Aminoadipate + NADH  (mitochondrion)

4. L-2-Aminoadipate:2-Oxoglutarate Aminotransferase Lysine Biosynthesis Lysine Degradation (r0450), EC 2.6.1.39
   L-2-Aminoadipate + 2-Oxoglutarate <-> 2-Oxoadipate + L-Glutamate  (mitochondrion)
   Genes: AADAT

5. 2-Oxoadipate:Lipoamde 2-Oxidoreductase (Decarboxylating And Acceptor-Succinylating), Mitochondrial (2OXOADOXm), EC 1.2.1.52, 1.2.4.2, 1.8.1.4
   NAD+ + 2-Oxoadipate + CoA -> NADH + CO2 + Glutaryl Coenzyme A  (mitochondrion)
   Genes: (OGDH) and (DLD and PDHX) and (DLST) or (OGDH) and (DLD and PDHX) and (DLST)

6. L-2-Aminoadipate-6-Semialdehyde:NAD+ 6-Oxidoreductase Lysine Degradation (r0594)
   H2O + NAD+ + L-Allysine -> 2 H+ + L-2-Aminoadipate + NADH  (cytosol)
   Genes: ALDH7A1

7. L-2-Aminoadipate Shuttle (Cytosol/Mitochondria) (2AMADPTm)
   L-2-Aminoadipate [cytosol] + 2-Oxoglutarate [mitochondrion] -> L-2-Aminoadipate [mitochondrion] + 2-Oxoglutarate [cytosol]
   Genes: SLC25A21

8. 2-Aminoadipate Transaminase, Irreversible (AATAi)
   L-2-Aminoadipate + 2-Oxoglutarate <-> 2-Oxoadipate + L-Glutamate  (cytosol)
   Genes: (AADAT) or (AADAT)

9. 4-Trimethylammoniobutanoate, 2-Oxoglutarate:Oxygen Oxidoreductase (3-Hydroxylating) (BBHOX), EC 1.14.11.1
   Oxygen + 2-Oxoglutarate + 4-(Trimethylammonio)Butanoate -> CO2 + L-Carnitine + Succinate  (cytosol)
   Genes: BBOX1

10. Procollagen-Lysine 1, 2-Oxoglutarate 5-Dioxygenase (PCLYSOX), EC 1.14.11.4
   Oxygen + 2-Oxoglutarate + Procollagen L-Lysine -> CO2 + Succinate + Erythro-5-Hydroxy-L-Lysine  (cytosol)
   Genes: (PLOD2) or (PLOD1) or (PLOD3) or (PLOD2)

11. Virtual ReactionPotential Definition (r1386)
   L-Lysine -> Procollagen L-Lysine  (cytosol)

12. HMR 6975 (HMR_6975)
   S-Adenosyl-L-Methionine + Peptidyl-L-Lysine -> S-Adenosyl-L-Homocysteine + Protein N6-Methyl-L-Lysine  (cytosol)
   Genes: KMT2E or KMT2C or SETD1A or SUV39H1 or DOT1L or KMT2B or NSD2 or KMT5B or ASH1L or KMT2A or KMT5C or SETDB2 or SETD1B or SETDB1 or SETD7 or NSD3 or SUV39H2 or NSD1 or KMT2D or SETMAR or EHMT1 or SETD2 or KMT5A or SMYD3 or EHMT2

13. S-Adenosyl-L-Methionine:Cytochrome-C-L-Lysine N6-Methyltransferase (HMR_6976)
   S-Adenosyl-L-Methionine + Protein N6-Methyl-L-Lysine -> S-Adenosyl-L-Homocysteine + Protein N6,N6-Dimethyl-L-Lysine  (cytosol)
   Genes: KMT2E or KMT2C or SETD1A or SUV39H1 or DOT1L or KMT2B or NSD2 or KMT5B or ASH1L or KMT2A or KMT5C or SETDB2 or SETD1B or SETDB1 or SETD7 or NSD3 or SUV39H2 or NSD1 or KMT2D or SETMAR or EHMT1 or SETD2 or KMT5A or SMYD3 or EHMT2

14. S-Adenosyl-L-Methionine:Cytochrome-C-L-Lysine N6-Methyltransferase (HMR_6977)
   S-Adenosyl-L-Methionine + Protein N6,N6-Dimethyl-L-Lysine -> S-Adenosyl-L-Homocysteine + Protein N6,N6,N6-Trimethyl-L-Lysine  (cytosol)
   Genes: KMT2E or KMT2C or SETD1A or SUV39H1 or DOT1L or KMT2B or NSD2 or KMT5B or ASH1L or KMT2A or KMT5C or SETDB2 or SETD1B or SETDB1 or SETD7 or NSD3 or SUV39H2 or NSD1 or KMT2D or SETMAR or EHMT1 or SETD2 or KMT5A or SMYD3 or EHMT2

15. Signal Peptidase I (HMR_6978)
   H2O + Protein N6,N6,N6-Trimethyl-L-Lysine -> H+ + N6,N6,N6-Trimethyl-L-Lysine  (cytosol)
   Genes: SPCS1 or SPCS2 or SPCS3 or SEC11A or SEC11C

Genes: SLC25A21, OGDH, DLD, PDHX, DLST, AADAT, BBOX1, PLOD2, PLOD1, PLOD3, AASS, ALDH7A1, KMT2E, KMT2C, SETD1A, SUV39H1, DOT1L, KMT2B, NSD2, KMT5B, ASH1L, KMT2A, KMT5C, SETDB2, SETD1B, SETDB1, SETD7, NSD3, SUV39H2, NSD1, KMT2D, SETMAR, EHMT1, SETD2, KMT5A, SMYD3, EHMT2, SPCS1, SPCS2, SPCS3, SEC11A, SEC11C